# Riboflavin metabolism - Paenibacillus mucilaginosus K02
KEGG pathway pmw00740
Organism: Paenibacillus mucilaginosus K02 (Prokaryotes > Bacteria > Bacilli > Paenibacillus)
The steps and any description are KEGG's general ones. This genome's genes are matched to them by orthology.
Class: Metabolism > Metabolism of cofactors and vitamins

[Riboflavin biosynthesis, plants and bacteria, GTP => riboflavin/FMN/FAD (module M00125, complete in this genome)]
1) GTP => 2,5-Diamino-6-(5-phospho-D-ribosylamino)pyrimidin-4(3H)-one. GTP + 4 H2O <=> Formate + 2,5-Diamino-6-(5-phospho-D-ribosylamino)pyrimidin-4(3H)-one + 2 Orthophosphate (R00425, EC 3.5.4.25). Catalysed by 3,4-dihydroxy 2-butanone 4-phosphate synthase / GTP cyclohydrolase II: B2K_15060.
2) 2,5-Diamino-6-(5-phospho-D-ribosylamino)pyrimidin-4(3H)-one => 5-Amino-6-(5'-phosphoribosylamino)uracil. 2,5-Diamino-6-(5-phospho-D-ribosylamino)pyrimidin-4(3H)-one + H2O <=> 5-Amino-6-(5'-phosphoribosylamino)uracil + Ammonia (R03459, EC 3.5.4.26). Catalysed by diaminohydroxyphosphoribosylaminopyrimidine deaminase / 5-amino-6-(5-phosphoribosylamino)uracil reductase: B2K_15050.
3) 5-Amino-6-(5'-phosphoribosylamino)uracil => 5-Amino-6-(5'-phospho-D-ribitylamino)uracil. 5-Amino-6-(5'-phospho-D-ribitylamino)uracil + NADP+ <=> 5-Amino-6-(5'-phosphoribosylamino)uracil + NADPH + H+ (R03458, EC 1.1.1.193). Catalysed by diaminohydroxyphosphoribosylaminopyrimidine deaminase / 5-amino-6-(5-phosphoribosylamino)uracil reductase: B2K_15050.
4) 5-Amino-6-(5'-phospho-D-ribitylamino)uracil => 5-Amino-6-(1-D-ribitylamino)uracil. 5-Amino-6-(5'-phospho-D-ribitylamino)uracil + H2O <=> 5-Amino-6-(1-D-ribitylamino)uracil + Orthophosphate (R07280, EC 3.1.3.104). Catalysed by FMN hydrolase / 5-amino-6-(5-phospho-D-ribitylamino)uracil phosphatase: B2K_11185; 5-amino-6-(5-phospho-D-ribitylamino)uracil phosphatase: B2K_05665.
5) New starting compound: D-Ribulose 5-phosphate => L-3,4-Dihydroxybutan-2-one 4-phosphate. D-Ribulose 5-phosphate <=> L-3,4-Dihydroxybutan-2-one 4-phosphate + Formate (R07281, EC 4.1.99.12). Catalysed by 3,4-dihydroxy 2-butanone 4-phosphate synthase / GTP cyclohydrolase II: B2K_15060.
6) 5-Amino-6-(1-D-ribitylamino)uracil + L-3,4-Dihydroxybutan-2-one 4-phosphate => 6,7-Dimethyl-8-(D-ribityl)lumazine. 5-Amino-6-(1-D-ribitylamino)uracil + L-3,4-Dihydroxybutan-2-one 4-phosphate <=> 6,7-Dimethyl-8-(D-ribityl)lumazine + 2 H2O + Orthophosphate (R04457, EC 2.5.1.78). Catalysed by 6,7-dimethyl-8-ribityllumazine synthase: ribH (B2K_15065).
7) 6,7-Dimethyl-8-(D-ribityl)lumazine => Riboflavin. 2 6,7-Dimethyl-8-(D-ribityl)lumazine <=> Riboflavin + 5-Amino-6-(1-D-ribitylamino)uracil (R00066, EC 2.5.1.9). Catalysed by riboflavin synthase: B2K_15055.
8) Riboflavin => FMN. ATP + Riboflavin <=> ADP + FMN (R00549, EC 2.7.1.26). Catalysed by riboflavin kinase: B2K_17095; riboflavin kinase / FMN adenylyltransferase: B2K_26450.
9) FMN => FAD. ATP + FMN <=> Diphosphate + FAD (R00161, EC 2.7.7.2). Catalysed by riboflavin kinase / FMN adenylyltransferase: B2K_26450.

[Further reactions]
* FMN => Riboflavin. FMN + H2O <=> Riboflavin + Orthophosphate (R00548, EC 3.1.3.102). Catalysed by FMN hydrolase / 5-amino-6-(5-phospho-D-ribitylamino)uracil phosphatase: B2K_11185.
* Reduced FMN => Dimethylbenzimidazole. Reduced FMN + Oxygen <=> Dimethylbenzimidazole + D-Erythrose 4-phosphate + H2O (R09083, EC 1.13.11.79). Catalysed by 5,6-dimethylbenzimidazole synthase: B2K_36545.
* Dimethylallyl phosphate + Reduced FMN => Prenylated FMNH2. Dimethylallyl phosphate + Reduced FMN <=> Prenylated FMNH2 + Orthophosphate (R11225, EC 2.5.1.129). Catalysed by flavin prenyltransferase: B2K_15340.
* FMN => Reduced FMN. Reduced FMN + NADP+ <=> FMN + NADPH + H+ (R05706, EC 1.5.1.38). Catalysed by FMN reductase: B2K_17070; FMN reductase (NADPH): B2K_33130, B2K_20480.
* Dimethylallyl diphosphate => Dimethylallyl phosphate. Dimethylallyl diphosphate + H2O <=> Dimethylallyl phosphate + Orthophosphate (R12896, EC 3.6.1.-). Catalysed by ADP-ribose diphosphatase: B2K_14940.
* Prenol => Dimethylallyl phosphate. Prenol + ATP <=> Dimethylallyl phosphate + ADP (R12897, EC 2.7.1.-). Catalysed by hydroxyethylthiazole kinase: B2K_24910.

[Modules complete in this genome]
* Riboflavin biosynthesis, plants and bacteria, GTP => riboflavin/FMN/FAD (M00125)
